Pathway: Biosynthesis of amino acids - Klebsiella pneumoniae subsp. pneumoniae KPNIH31
KEGG pathway kpy01230
Organism: Klebsiella pneumoniae subsp. pneumoniae KPNIH31 (Prokaryotes > Bacteria > Enterobacteria > Klebsiella)
Genes are placed on KEGG's reference pathway by orthology. The organism may not use every step.
Class: Pathway map

This map presents a modular architecture of the biosynthesis pathways of twenty amino acids, which may be viewed as consisting of the core part and its extensions. The core part is the KEGG module for conversion of three-carbon compounds from glyceraldehyde-3P to pyruvate, together with the pathways around serine and glycine. This KEGG module is the most conserved one in the KEGG MODULE database and is found in almost all the completely sequenced genomes. The extensions are the pathways containing the reaction modules RM001, RM033, RM032, and RM002 for biosynthesis of branched-chain amino acids (left) and basic amino acids (bottom), and the pathways for biosynthesis of histidine and aromatic amino acids (top right). It is interesting to note that the so-called essential amino acids that cannot be synthesized in human and other organisms generally appear in these extensions. Furthermore, the bottom extension of basic amino acids appears to be most divergent containing multiple pathways for lysine biosynthesis and multiple gene sets for arginine biosynthesis.

Valine/isoleucine biosynthesis, pyruvate => valine / 2-oxobutanoate => isoleucine (module M00019, complete in this genome)
(1) Pyruvate => (S)-2-Acetolactate. (S)-2-Acetolactate + CO2 <=> 2 Pyruvate (R00226, EC 2.2.1.6). Catalysed by acetolactate synthase I/II/III large subunit: KPNIH31_00625, KPNIH31_03780, KPNIH31_20125, KPNIH31_21545, KPNIH31_25505; acetolactate synthase I/III small subunit: ilvH (KPNIH31_03775), KPNIH31_25500; acetolactate synthase II small subunit: ilvM (KPNIH31_00630).
(2) (S)-2-Acetolactate <=> 3-Hydroxy-3-methyl-2-oxobutanoic acid (R05071, EC 1.1.1.86). Catalysed by ketol-acid reductoisomerase: KPNIH31_00655.
(3) 3-Hydroxy-3-methyl-2-oxobutanoic acid => (R)-2,3-Dihydroxy-3-methylbutanoate. (R)-2,3-Dihydroxy-3-methylbutanoate + NADP+ <=> 3-Hydroxy-3-methyl-2-oxobutanoic acid + NADPH + H+ (R04440, EC 1.1.1.86). Catalysed by ketol-acid reductoisomerase: KPNIH31_00655.
  Alternative to steps 2-3: (S)-2-Acetolactate => (R)-2,3-Dihydroxy-3-methylbutanoate. (R)-2,3-Dihydroxy-3-methylbutanoate + NADP+ <=> (S)-2-Acetolactate + NADPH + H+ (R04439, EC 1.1.1.86). Catalysed by ketol-acid reductoisomerase: KPNIH31_00655.
(4) (R)-2,3-Dihydroxy-3-methylbutanoate => 3-Methyl-2-oxobutanoic acid. (R)-2,3-Dihydroxy-3-methylbutanoate <=> 3-Methyl-2-oxobutanoic acid + H2O (R04441, EC 4.2.1.9). Catalysed by dihydroxy-acid dehydratase: KPNIH31_00640.
(5) 3-Methyl-2-oxobutanoic acid <=> L-Valine. L-Valine + 2-Oxoglutarate <=> 3-Methyl-2-oxobutanoic acid + L-Glutamate (R01214, EC 2.6.1.42). Catalysed by branched-chain amino acid aminotransferase: KPNIH31_00635.
(6) New starting compound: 2-Oxobutanoate => (S)-2-Aceto-2-hydroxybutanoate. Pyruvate + 2-Oxobutanoate <=> (S)-2-Aceto-2-hydroxybutanoate + CO2 (R08648, EC 2.2.1.6). Catalysed by acetolactate synthase I/II/III large subunit: KPNIH31_00625, KPNIH31_03780, KPNIH31_20125, KPNIH31_21545, KPNIH31_25505; acetolactate synthase I/III small subunit: ilvH, KPNIH31_25500; acetolactate synthase II small subunit: ilvM.
(7) (S)-2-Aceto-2-hydroxybutanoate <=> (R)-3-Hydroxy-3-methyl-2-oxopentanoate (R05069, EC 1.1.1.86). Catalysed by ketol-acid reductoisomerase: KPNIH31_00655.
(8) (R)-3-Hydroxy-3-methyl-2-oxopentanoate => (R)-2,3-Dihydroxy-3-methylpentanoate. (R)-2,3-Dihydroxy-3-methylpentanoate + NADP+ <=> (R)-3-Hydroxy-3-methyl-2-oxopentanoate + NADPH + H+ (R05068, EC 1.1.1.86). Catalysed by ketol-acid reductoisomerase: KPNIH31_00655.
(9) (R)-2,3-Dihydroxy-3-methylpentanoate => (S)-3-Methyl-2-oxopentanoic acid. (R)-2,3-Dihydroxy-3-methylpentanoate <=> (S)-3-Methyl-2-oxopentanoic acid + H2O (R05070, EC 4.2.1.9). Catalysed by dihydroxy-acid dehydratase: KPNIH31_00640.
(10) (S)-3-Methyl-2-oxopentanoic acid <=> L-Isoleucine. L-Isoleucine + 2-Oxoglutarate <=> (S)-3-Methyl-2-oxopentanoic acid + L-Glutamate (R02199, EC 2.6.1.42). Catalysed by branched-chain amino acid aminotransferase: KPNIH31_00635.

Lysine biosynthesis, succinyl-DAP pathway, aspartate => lysine (module M00016, complete in this genome)
(1) L-Aspartate => 4-Phospho-L-aspartate. ATP + L-Aspartate <=> ADP + 4-Phospho-L-aspartate (R00480, EC 2.7.2.4). Catalysed by aspartate kinase: KPNIH31_01375; bifunctional aspartokinase / homoserine dehydrogenase 1: thrA (KPNIH31_04230); bifunctional aspartokinase / homoserine dehydrogenase 2: metL (KPNIH31_00455).
(2) 4-Phospho-L-aspartate => L-Aspartate 4-semialdehyde. L-Aspartate 4-semialdehyde + Orthophosphate + NADP+ <=> 4-Phospho-L-aspartate + NADPH + H+ (R02291, EC 1.2.1.11). Catalysed by aspartate-semialdehyde dehydrogenase: KPNIH31_13000, KPNIH31_24025.
(3) L-Aspartate 4-semialdehyde => (2S,4S)-4-Hydroxy-2,3,4,5-tetrahydrodipicolinate. L-Aspartate 4-semialdehyde + Pyruvate <=> (2S,4S)-4-Hydroxy-2,3,4,5-tetrahydrodipicolinate + H2O (R10147, EC 4.3.3.7). Catalysed by 4-hydroxy-tetrahydrodipicolinate synthase: KPNIH31_12300, KPNIH31_16460, KPNIH31_18830.
(4) (2S,4S)-4-Hydroxy-2,3,4,5-tetrahydrodipicolinate => 2,3,4,5-Tetrahydrodipicolinate. 2,3,4,5-Tetrahydrodipicolinate + NAD+ + H2O <=> (2S,4S)-4-Hydroxy-2,3,4,5-tetrahydrodipicolinate + NADH + H+ (R04198, EC 1.17.1.8). Catalysed by 4-hydroxy-tetrahydrodipicolinate reductase: KPNIH31_04025. Alternatively: 2,3,4,5-Tetrahydrodipicolinate + NADP+ + H2O <=> (2S,4S)-4-Hydroxy-2,3,4,5-tetrahydrodipicolinate + NADPH + H+ (R04199, EC 1.17.1.8). Catalysed by 4-hydroxy-tetrahydrodipicolinate reductase: KPNIH31_04025.
(5) 2,3,4,5-Tetrahydrodipicolinate => N-Succinyl-2-L-amino-6-oxoheptanedioate. Succinyl-CoA + 2,3,4,5-Tetrahydrodipicolinate + H2O <=> CoA + N-Succinyl-2-L-amino-6-oxoheptanedioate (R04365, EC 2.3.1.117). Catalysed by 2,3,4,5-tetrahydropyridine-2,6-dicarboxylate N-succinyltransferase: dapD (KPNIH31_03255), KPNIH31_18360.
(6) N-Succinyl-2-L-amino-6-oxoheptanedioate => N-Succinyl-LL-2,6-diaminoheptanedioate. N-Succinyl-LL-2,6-diaminoheptanedioate + 2-Oxoglutarate <=> N-Succinyl-2-L-amino-6-oxoheptanedioate + L-Glutamate (R04475, EC 2.6.1.17). Catalysed by acetylornithine/N-succinyldiaminopimelate aminotransferase: argD (KPNIH31_23740).
(7) N-Succinyl-LL-2,6-diaminoheptanedioate => LL-2,6-Diaminoheptanedioate. N-Succinyl-LL-2,6-diaminoheptanedioate + H2O <=> Succinate + LL-2,6-Diaminoheptanedioate (R02734, EC 3.5.1.18). Catalysed by succinyl-diaminopimelate desuccinylase: KPNIH31_18795.
(8) LL-2,6-Diaminoheptanedioate <=> meso-2,6-Diaminoheptanedioate (R02735, EC 5.1.1.7). Catalysed by diaminopimelate epimerase: dapF (KPNIH31_00840).
(9) meso-2,6-Diaminoheptanedioate => L-Lysine. meso-2,6-Diaminoheptanedioate <=> L-Lysine + CO2 (R00451, EC 4.1.1.20). Catalysed by diaminopimelate decarboxylase: KPNIH31_20980.

Methionine biosynthesis, aspartate => homoserine => methionine (module M00017, complete in this genome)
(1) L-Aspartate => 4-Phospho-L-aspartate. Reaction R00480 (KPNIH31_01375, thrA, metL), as in step 1 of module M00016.
(2) 4-Phospho-L-aspartate => L-Aspartate 4-semialdehyde. Reaction R02291 (KPNIH31_13000, KPNIH31_24025), as in step 2 of module M00016.
(3) L-Aspartate 4-semialdehyde => L-Homoserine. L-Homoserine + NAD+ <=> L-Aspartate 4-semialdehyde + NADH + H+ (R01773, EC 1.1.1.3). Catalysed by bifunctional aspartokinase / homoserine dehydrogenase 1: thrA; bifunctional aspartokinase / homoserine dehydrogenase 2: metL. Alternatively: L-Homoserine + NADP+ <=> L-Aspartate 4-semialdehyde + NADPH + H+ (R01775, EC 1.1.1.3). Catalysed by bifunctional aspartokinase / homoserine dehydrogenase 1: thrA; bifunctional aspartokinase / homoserine dehydrogenase 2: metL.
(4) L-Homoserine => O-Succinyl-L-homoserine. Succinyl-CoA + L-Homoserine <=> CoA + O-Succinyl-L-homoserine (R01777, EC 2.3.1.46). Catalysed by homoserine O-succinyltransferase/O-acetyltransferase: KPNIH31_01285.
(5) O-Succinyl-L-homoserine => L-Cystathionine. O-Succinyl-L-homoserine + L-Cysteine <=> L-Cystathionine + Succinate (R03260, EC 2.5.1.48). Catalysed by cystathionine gamma-synthase: KPNIH31_00450.
(6) From the product of step 3: L-Homoserine => O-Phospho-L-homoserine. ATP + L-Homoserine <=> ADP + O-Phospho-L-homoserine (R01771, EC 2.7.1.39). Catalysed by homoserine kinase: KPNIH31_04225.
(7) O-Phospho-L-homoserine => L-Cystathionine. Reaction R13363. No gene is listed for this step.
(8) L-Cystathionine => L-Homocysteine. L-Cystathionine + H2O <=> L-Homocysteine + Ammonia + Pyruvate (R01286, EC 4.4.1.13). Catalysed by cysteine-S-conjugate beta-lyase: KPNIH31_21860; cysteine-S-conjugate beta-lyase: KPNIH31_11620.
(9) L-Homocysteine => L-Methionine. 5-Methyltetrahydrofolate + L-Homocysteine <=> Tetrahydrofolate + L-Methionine (R00946, EC 2.1.1.13). Catalysed by 5-methyltetrahydrofolate--homocysteine methyltransferase: metH (KPNIH31_01310). Alternatively: 5-Methyltetrahydropteroyltri-L-glutamate + L-Homocysteine <=> Tetrahydropteroyltri-L-glutamate + L-Methionine (R04405, EC 2.1.1.14). Catalysed by 5-methyltetrahydropteroyltriglutamate--homocysteine methyltransferase: KPNIH31_00925, KPNIH31_14840.

Histidine biosynthesis, PRPP => histidine (module M00026, complete in this genome)
(1) 5-Phospho-alpha-D-ribose 1-diphosphate => 1-(5-Phospho-D-ribosyl)-ATP. 1-(5-Phospho-D-ribosyl)-ATP + Diphosphate <=> ATP + 5-Phospho-alpha-D-ribose 1-diphosphate (R01071, EC 2.4.2.17). Catalysed by ATP phosphoribosyltransferase: hisG (KPNIH31_16840).
(2) 1-(5-Phospho-D-ribosyl)-ATP => Phosphoribosyl-AMP. 1-(5-Phospho-D-ribosyl)-ATP + H2O <=> Phosphoribosyl-AMP + Diphosphate (R04035, EC 3.6.1.31). Catalysed by phosphoribosyl-AMP cyclohydrolase / phosphoribosyl-ATP pyrophosphohydrolase: KPNIH31_16875.
(3) Phosphoribosyl-AMP => 5-(5-Phospho-D-ribosylaminoformimino)-1-(5-phosphoribosyl)-imidazole-4-carboxamide. Phosphoribosyl-AMP + H2O <=> 5-(5-Phospho-D-ribosylaminoformimino)-1-(5-phosphoribosyl)-imidazole-4-carboxamide (R04037, EC 3.5.4.19). Catalysed by phosphoribosyl-AMP cyclohydrolase / phosphoribosyl-ATP pyrophosphohydrolase: KPNIH31_16875.
(4) 5-(5-Phospho-D-ribosylaminoformimino)-1-(5-phosphoribosyl)-imidazole-4-carboxamide <=> N-(5'-Phospho-D-1'-ribulosylformimino)-5-amino-1-(5''-phospho-D-ribosyl)-4-imidazolecarboxamide (R04640, EC 5.3.1.16). Catalysed by phosphoribosylformimino-5-aminoimidazole carboxamide ribotide isomerase: KPNIH31_16865.
(5) N-(5'-Phospho-D-1'-ribulosylformimino)-5-amino-1-(5''-phospho-D-ribosyl)-4-imidazolecarboxamide => D-erythro-1-(Imidazol-4-yl)glycerol 3-phosphate. N-(5'-Phospho-D-1'-ribulosylformimino)-5-amino-1-(5''-phospho-D-ribosyl)-4-imidazolecarboxamide + L-Glutamine <=> D-erythro-1-(Imidazol-4-yl)glycerol 3-phosphate + 1-(5'-Phosphoribosyl)-5-amino-4-imidazolecarboxamide + L-Glutamate (R04558, EC 4.3.2.10). Catalysed by imidazole glycerol-phosphate synthase subunit HisF: KPNIH31_16870; imidazole glycerol-phosphate synthase subunit HisH: hisH (KPNIH31_16860).
(6) D-erythro-1-(Imidazol-4-yl)glycerol 3-phosphate => 3-(Imidazol-4-yl)-2-oxopropyl phosphate. D-erythro-1-(Imidazol-4-yl)glycerol 3-phosphate <=> 3-(Imidazol-4-yl)-2-oxopropyl phosphate + H2O (R03457, EC 4.2.1.19). Catalysed by imidazoleglycerol-phosphate dehydratase / histidinol-phosphatase: KPNIH31_16855.
(7) 3-(Imidazol-4-yl)-2-oxopropyl phosphate => L-Histidinol phosphate. L-Histidinol phosphate + 2-Oxoglutarate <=> 3-(Imidazol-4-yl)-2-oxopropyl phosphate + L-Glutamate (R03243, EC 2.6.1.9). Catalysed by histidinol-phosphate aminotransferase: KPNIH31_16850.
(8) L-Histidinol phosphate => L-Histidinol. L-Histidinol phosphate + H2O <=> L-Histidinol + Orthophosphate (R03013, EC 3.1.3.15). Catalysed by imidazoleglycerol-phosphate dehydratase / histidinol-phosphatase: KPNIH31_16855.
(9) L-Histidinol => L-Histidinal. L-Histidinol + NAD+ <=> L-Histidinal + NADH + H+ (R03012, EC 1.1.1.23). Catalysed by histidinol dehydrogenase: hisD (KPNIH31_16845).
(10) L-Histidinal => L-Histidine. L-Histidinal + H2O + NAD+ <=> L-Histidine + NADH + H+ (R01163, EC 1.1.1.23). Catalysed by histidinol dehydrogenase: hisD.

Shikimate pathway, phosphoenolpyruvate + erythrose-4P => chorismate (module M00022, complete in this genome)
(1) Phosphoenolpyruvate + D-Erythrose 4-phosphate => 2-Dehydro-3-deoxy-D-arabino-heptonate 7-phosphate. Phosphoenolpyruvate + D-Erythrose 4-phosphate + H2O <=> 2-Dehydro-3-deoxy-D-arabino-heptonate 7-phosphate + Orthophosphate (R01826, EC 2.5.1.54). Catalysed by 3-deoxy-7-phosphoheptulonate synthase: KPNIH31_08070, KPNIH31_14895, KPNIH31_19390.
(2) 2-Dehydro-3-deoxy-D-arabino-heptonate 7-phosphate => 3-Dehydroquinate. 2-Dehydro-3-deoxy-D-arabino-heptonate 7-phosphate <=> 3-Dehydroquinate + Orthophosphate (R03083, EC 4.2.3.4). Catalysed by 3-dehydroquinate synthase: aroB (KPNIH31_23820).
(3) 3-Dehydroquinate => 3-Dehydroshikimate. 3-Dehydroquinate <=> 3-Dehydroshikimate + H2O (R03084, EC 4.2.1.10). Catalysed by 3-dehydroquinate dehydratase I: KPNIH31_03830; 3-dehydroquinate dehydratase II: KPNIH31_23325.
(4) 3-Dehydroshikimate => Shikimate. Shikimate + NADP+ <=> 3-Dehydroshikimate + NADPH + H+ (R02413, EC 1.1.1.25). Catalysed by shikimate dehydrogenase: KPNIH31_01320, KPNIH31_23420.
(5) Shikimate => Shikimate 3-phosphate. ATP + Shikimate <=> ADP + Shikimate 3-phosphate (R02412, EC 2.7.1.71). Catalysed by shikimate kinase: KPNIH31_05745, aroK (KPNIH31_23825).
(6) Shikimate 3-phosphate => 5-O-(1-Carboxyvinyl)-3-phosphoshikimate. Phosphoenolpyruvate + Shikimate 3-phosphate <=> Orthophosphate + 5-O-(1-Carboxyvinyl)-3-phosphoshikimate (R03460, EC 2.5.1.19). Catalysed by 3-phosphoshikimate 1-carboxyvinyltransferase: KPNIH31_08990.
(7) 5-O-(1-Carboxyvinyl)-3-phosphoshikimate => Chorismate. 5-O-(1-Carboxyvinyl)-3-phosphoshikimate <=> Chorismate + Orthophosphate (R01714, EC 4.2.3.5). Catalysed by chorismate synthase: KPNIH31_18085.

Tryptophan biosynthesis, chorismate => tryptophan (module M00023, complete in this genome)
(1) Chorismate => Anthranilate. Chorismate + Ammonia <=> Anthranilate + Pyruvate + H2O (R00985, EC 4.1.3.27). Catalysed by anthranilate synthase component I: KPNIH31_10640; anthranilate synthase/phosphoribosyltransferase: KPNIH31_10635. Alternatively: Chorismate + L-Glutamine <=> Anthranilate + Pyruvate + L-Glutamate (R00986, EC 4.1.3.27). Catalysed by anthranilate synthase component I: KPNIH31_10640; anthranilate synthase/phosphoribosyltransferase: KPNIH31_10635.
(2) Anthranilate => N-(5-Phospho-D-ribosyl)anthranilate. N-(5-Phospho-D-ribosyl)anthranilate + Diphosphate <=> Anthranilate + 5-Phospho-alpha-D-ribose 1-diphosphate (R01073, EC 2.4.2.18). Catalysed by anthranilate synthase/phosphoribosyltransferase: KPNIH31_10635.
(3) N-(5-Phospho-D-ribosyl)anthranilate <=> 1-(2-Carboxyphenylamino)-1-deoxy-D-ribulose 5-phosphate (R03509, EC 5.3.1.24). Catalysed by indole-3-glycerol phosphate synthase / phosphoribosylanthranilate isomerase: KPNIH31_10630.
(4) 1-(2-Carboxyphenylamino)-1-deoxy-D-ribulose 5-phosphate => Indoleglycerol phosphate. 1-(2-Carboxyphenylamino)-1-deoxy-D-ribulose 5-phosphate <=> Indoleglycerol phosphate + CO2 + H2O (R03508, EC 4.1.1.48). Catalysed by indole-3-glycerol phosphate synthase / phosphoribosylanthranilate isomerase: KPNIH31_10630.
(5) Indoleglycerol phosphate => L-Tryptophan. L-Serine + Indoleglycerol phosphate <=> L-Tryptophan + D-Glyceraldehyde 3-phosphate + H2O (R02722, EC 4.2.1.20). Catalysed by tryptophan synthase alpha chain: KPNIH31_10620; tryptophan synthase beta chain: KPNIH31_10625.

Glycolysis, core module involving three-carbon compounds (module M00002, complete in this genome)
(1) Glycerone phosphate <=> D-Glyceraldehyde 3-phosphate. D-Glyceraldehyde 3-phosphate <=> Glycerone phosphate (R01015, EC 5.3.1.1). Catalysed by triosephosphate isomerase (TIM): KPNIH31_25100.
(2) D-Glyceraldehyde 3-phosphate <=> 3-Phospho-D-glyceroyl phosphate. D-Glyceraldehyde 3-phosphate + Orthophosphate + NAD+ <=> 3-Phospho-D-glyceroyl phosphate + NADH + H+ (R01061, EC 1.2.1.12). Catalysed by glyceraldehyde 3-phosphate dehydrogenase (phosphorylating): KPNIH31_10315, KPNIH31_11575, KPNIH31_12740.
(3) 3-Phospho-D-glyceroyl phosphate <=> 3-Phospho-D-glycerate. ATP + 3-Phospho-D-glycerate <=> ADP + 3-Phospho-D-glyceroyl phosphate (R01512, EC 2.7.2.3). Catalysed by phosphoglycerate kinase: KPNIH31_21520.
(4) 3-Phospho-D-glycerate <=> 2-Phospho-D-glycerate. 2-Phospho-D-glycerate <=> 3-Phospho-D-glycerate (R01518, EC 5.4.2.11, 5.4.2.12). Catalysed by 2,3-bisphosphoglycerate-dependent phosphoglycerate mutase: gpmA (KPNIH31_08075); 2,3-bisphosphoglycerate-independent phosphoglycerate mutase: KPNIH31_24845; 2,3-bisphosphoglycerate-dependent phosphoglycerate mutase: KPNIH31_04275.
(5) 2-Phospho-D-glycerate <=> Phosphoenolpyruvate. 2-Phospho-D-glycerate <=> Phosphoenolpyruvate + H2O (R00658, EC 4.2.1.11). Catalysed by enolase 1/2/3: eno (KPNIH31_20375).
(6) Phosphoenolpyruvate => Pyruvate. ATP + Pyruvate <=> ADP + Phosphoenolpyruvate (R00200, EC 2.7.1.40). Catalysed by pyruvate kinase: KPNIH31_14725, KPNIH31_16265.

Ornithine biosynthesis, glutamate => ornithine (module M00028, complete in this genome)
(1) L-Glutamate => N-Acetyl-L-glutamate. Acetyl-CoA + L-Glutamate <=> CoA + N-Acetyl-L-glutamate (R00259, EC 2.3.1.1). Catalysed by amino-acid N-acetyltransferase: KPNIH31_20840.
(2) N-Acetyl-L-glutamate => N-Acetyl-L-glutamate 5-phosphate. ATP + N-Acetyl-L-glutamate <=> ADP + N-Acetyl-L-glutamate 5-phosphate (R02649, EC 2.7.2.8). Catalysed by acetylglutamate kinase: KPNIH31_00525.
(3) N-Acetyl-L-glutamate 5-phosphate => N-Acetyl-L-glutamate 5-semialdehyde. N-Acetyl-L-glutamate 5-semialdehyde + Orthophosphate + NADP+ <=> N-Acetyl-L-glutamate 5-phosphate + NADPH + H+ (R03443, EC 1.2.1.38). Catalysed by N-acetyl-gamma-glutamyl-phosphate reductase: KPNIH31_00520.
(4) N-Acetyl-L-glutamate 5-semialdehyde => N-Acetylornithine. N-Acetylornithine + 2-Oxoglutarate <=> N-Acetyl-L-glutamate 5-semialdehyde + L-Glutamate (R02283, EC 2.6.1.11). Catalysed by acetylornithine/N-succinyldiaminopimelate aminotransferase: argD.
(5) N-Acetylornithine => L-Ornithine. N-Acetylornithine + H2O <=> Acetate + L-Ornithine (R00669, EC 3.5.1.16). Catalysed by acetylornithine deacetylase: KPNIH31_00515, KPNIH31_11375.

Pentose phosphate pathway, non-oxidative phase, fructose-6P => ribose-5P (module M00007, complete in this genome)
(1) D-Fructose 6-phosphate + D-Glyceraldehyde 3-phosphate <=> D-Erythrose 4-phosphate + D-Xylulose 5-phosphate (R01067, EC 2.2.1.1). Catalysed by transketolase: KPNIH31_07215, KPNIH31_07220, KPNIH31_08415, KPNIH31_08420, KPNIH31_09935, KPNIH31_18765, KPNIH31_21530.
(2) D-Erythrose 4-phosphate + D-Fructose 6-phosphate <=> Sedoheptulose 7-phosphate + D-Glyceraldehyde 3-phosphate. Sedoheptulose 7-phosphate + D-Glyceraldehyde 3-phosphate <=> D-Erythrose 4-phosphate + D-Fructose 6-phosphate (R08575, EC 2.2.1.2). Catalysed by transaldolase: KPNIH31_04200, KPNIH31_09930, KPNIH31_18760.
(3) Sedoheptulose 7-phosphate + D-Glyceraldehyde 3-phosphate <=> D-Ribose 5-phosphate + D-Xylulose 5-phosphate (R01641, EC 2.2.1.1). Catalysed by transketolase: KPNIH31_07215, KPNIH31_07220, KPNIH31_08415, KPNIH31_08420, KPNIH31_09935, KPNIH31_18765, KPNIH31_21530.
(4) D-Xylulose 5-phosphate <=> D-Ribulose 5-phosphate. D-Ribulose 5-phosphate <=> D-Xylulose 5-phosphate (R01529, EC 5.1.3.1). Catalysed by ribulose-phosphate 3-epimerase: KPNIH31_23805.
(5) D-Ribulose 5-phosphate <=> D-Ribose 5-phosphate. D-Ribose 5-phosphate <=> D-Ribulose 5-phosphate (R01056, EC 5.3.1.6). Catalysed by ribose 5-phosphate isomerase A: KPNIH31_21485; ribose 5-phosphate isomerase B: KPNIH31_09925.

Formaldehyde assimilation, ribulose monophosphate pathway (module M00345, complete in this genome)
(1) D-Ribulose 5-phosphate + Formaldehyde <=> D-arabino-Hex-3-ulose 6-phosphate (R05338, EC 4.1.2.43). Catalysed by 3-hexulose-6-phosphate synthase: KPNIH31_18210.
(2) D-arabino-Hex-3-ulose 6-phosphate <=> D-Fructose 6-phosphate (R05339, EC 5.3.1.27). Catalysed by 6-phospho-3-hexuloisomerase: KPNIH31_18205.
(3) D-Fructose 6-phosphate <=> D-Fructose 1,6-bisphosphate. ATP + D-Fructose 6-phosphate <=> ADP + D-Fructose 1,6-bisphosphate (R00756, EC 2.7.1.11). Catalysed by 6-phosphofructokinase 1: KPNIH31_00240, KPNIH31_00395; 6-phosphofructokinase 2: KPNIH31_15325.
(4) D-Fructose 1,6-bisphosphate <=> D-Glyceraldehyde 3-phosphate. D-Fructose 1,6-bisphosphate <=> Glycerone phosphate + D-Glyceraldehyde 3-phosphate (R01068, EC 4.1.2.13). Catalysed by fructose-bisphosphate aldolase, class II: KPNIH31_00255, KPNIH31_05830, KPNIH31_21515; fructose-bisphosphate aldolase, class I: KPNIH31_17180.

Serine biosynthesis, glycerate-3P => serine (module M00020, complete in this genome)
(1) 3-Phospho-D-glycerate <=> 3-Phosphonooxypyruvate. 3-Phospho-D-glycerate + NAD+ <=> 3-Phosphonooxypyruvate + NADH + H+ (R01513, EC 1.1.1.95). Catalysed by D-3-phosphoglycerate dehydrogenase / 2-oxoglutarate reductase: KPNIH31_02830, KPNIH31_07435, KPNIH31_12295, KPNIH31_21475.
(2) 3-Phosphonooxypyruvate <=> O-Phospho-L-serine. O-Phospho-L-serine + 2-Oxoglutarate <=> 3-Phosphonooxypyruvate + L-Glutamate (R04173, EC 2.6.1.52). Catalysed by phosphoserine aminotransferase: KPNIH31_08985.
(3) O-Phospho-L-serine => L-Serine. O-Phospho-L-serine + H2O <=> L-Serine + Orthophosphate (R00582, EC 3.1.3.3). Catalysed by phosphoserine phosphatase: serB (KPNIH31_04310).

Phenylalanine biosynthesis, chorismate => phenylpyruvate => phenylalanine (module M00024, complete in this genome)
(1) Chorismate <=> Prephenate (R01715, EC 5.4.99.5). Catalysed by chorismate mutase / prephenate dehydratase: pheA (KPNIH31_19375); chorismate mutase / prephenate dehydrogenase: tyrA (KPNIH31_19385).
(2) Prephenate => Phenylpyruvate. Prephenate <=> Phenylpyruvate + H2O + CO2 (R01373, EC 4.2.1.51, 4.2.1.91). Catalysed by cyclohexadienyl dehydratase: KPNIH31_19585; chorismate mutase / prephenate dehydratase: pheA.
(3) Phenylpyruvate => L-Phenylalanine. L-Phenylalanine + 2-Oxoglutarate <=> Phenylpyruvate + L-Glutamate (R00694, EC 2.6.1.1, 2.6.1.57, 2.6.1.9). Catalysed by aspartate aminotransferase: KPNIH31_09085; histidinol-phosphate aminotransferase: KPNIH31_16850; aromatic-amino-acid transaminase: KPNIH31_01530, KPNIH31_11210.

Tyrosine biosynthesis, chorismate => HPP => tyrosine (module M00025, complete in this genome)
(1) Chorismate => Prephenate. Reaction R01715 (pheA, tyrA), as in step 1 of module M00024.
(2) Prephenate => 3-(4-Hydroxyphenyl)pyruvate. Prephenate + NAD+ <=> 3-(4-Hydroxyphenyl)pyruvate + CO2 + NADH + H+ (R01728, EC 1.3.1.12). Catalysed by chorismate mutase / prephenate dehydrogenase: tyrA.
(3) 3-(4-Hydroxyphenyl)pyruvate => L-Tyrosine. L-Tyrosine + 2-Oxoglutarate <=> 3-(4-Hydroxyphenyl)pyruvate + L-Glutamate (R00734, EC 2.6.1.1, 2.6.1.57, 2.6.1.9). Catalysed by aspartate aminotransferase: KPNIH31_09085; histidinol-phosphate aminotransferase: KPNIH31_16850; aromatic-amino-acid transaminase: KPNIH31_01530, KPNIH31_11210.

Citrate cycle, first carbon oxidation, oxaloacetate => 2-oxoglutarate (module M00010, complete in this genome)
(1) Oxaloacetate + Acetyl-CoA => Citrate. Citrate + CoA <=> Acetyl-CoA + H2O + Oxaloacetate (R00351, EC 2.3.3.1). Catalysed by citrate synthase: gltA (KPNIH31_06605), gltA (KPNIH31_07915).
(2) Citrate => Isocitrate. Citrate <=> cis-Aconitate + H2O (R01325, EC 4.2.1.3). Catalysed by aconitate hydratase 2 / 2-methylisocitrate dehydratase: KPNIH31_03555; aconitate hydratase A / 2-methylisocitrate dehydratase: KPNIH31_10745. Then: Isocitrate <=> cis-Aconitate + H2O (R01900, EC 4.2.1.3). Catalysed by aconitate hydratase 2 / 2-methylisocitrate dehydratase: KPNIH31_03555; aconitate hydratase A / 2-methylisocitrate dehydratase: KPNIH31_10745. Alternatively: Citrate <=> Isocitrate (R01324, EC 4.2.1.3). Catalysed by aconitate hydratase 2 / 2-methylisocitrate dehydratase: KPNIH31_03555; aconitate hydratase A / 2-methylisocitrate dehydratase: KPNIH31_10745.
(3) Isocitrate => 2-Oxoglutarate. Isocitrate + NADP+ <=> Oxalosuccinate + NADPH + H+ (R01899, EC 1.1.1.42). Catalysed by isocitrate dehydrogenase: KPNIH31_10025. Then: Oxalosuccinate <=> 2-Oxoglutarate + CO2 (R00268, EC 1.1.1.42). Catalysed by isocitrate dehydrogenase: KPNIH31_10025. Alternatively: Isocitrate + NADP+ <=> 2-Oxoglutarate + CO2 + NADPH + H+ (R00267, EC 1.1.1.42). Catalysed by isocitrate dehydrogenase: KPNIH31_10025.

Proline biosynthesis, glutamate => proline (module M00015, complete in this genome)
(1) L-Glutamate => L-Glutamyl 5-phosphate. ATP + L-Glutamate <=> ADP + L-Glutamyl 5-phosphate (R00239, EC 2.7.2.11). Catalysed by glutamate 5-kinase: KPNIH31_02640.
(2) L-Glutamyl 5-phosphate => L-Glutamate 5-semialdehyde. L-Glutamate 5-semialdehyde + Orthophosphate + NADP+ <=> L-Glutamyl 5-phosphate + NADPH + H+ (R03313, EC 1.2.1.41). Catalysed by glutamate-5-semialdehyde dehydrogenase: KPNIH31_02645.
(3) L-Glutamate 5-semialdehyde => (S)-1-Pyrroline-5-carboxylate. L-Glutamate 5-semialdehyde <=> (S)-1-Pyrroline-5-carboxylate + H2O (R03314). Non-enzymatic.
(4) (S)-1-Pyrroline-5-carboxylate => L-Proline. L-Proline + NADP+ <=> (S)-1-Pyrroline-5-carboxylate + NADPH + H+ (R01251, EC 1.5.1.2). Catalysed by pyrroline-5-carboxylate reductase: KPNIH31_05730.

Arginine biosynthesis, ornithine => arginine (module M00844, complete in this genome)
(1) Carbamoyl phosphate + L-Ornithine => L-Citrulline. Carbamoyl phosphate + L-Ornithine <=> Orthophosphate + L-Citrulline (R01398, EC 2.1.3.3). Catalysed by ornithine carbamoyltransferase: KPNIH31_05325.
(2) L-Citrulline + L-Aspartate => N-(L-Arginino)succinate. ATP + L-Citrulline + L-Aspartate <=> AMP + Diphosphate + N-(L-Arginino)succinate (R01954, EC 6.3.4.5). Catalysed by argininosuccinate synthase: KPNIH31_22885.
(3) N-(L-Arginino)succinate => L-Arginine + Fumarate. N-(L-Arginino)succinate <=> Fumarate + L-Arginine (R01086, EC 4.3.2.1). Catalysed by argininosuccinate lyase: KPNIH31_00530.

Cysteine biosynthesis, serine => cysteine (module M00021, complete in this genome)
(1) L-Serine => O-Acetyl-L-serine. L-Serine + Acetyl-CoA <=> O-Acetyl-L-serine + CoA (R00586, EC 2.3.1.30). Catalysed by serine O-acetyltransferase: cysE (KPNIH31_24820).
(2) O-Acetyl-L-serine + Hydrogen sulfide => L-Cysteine. O-Acetyl-L-serine + Hydrogen sulfide <=> L-Cysteine + Acetate (R00897, EC 2.5.1.47). Catalysed by cysteine synthase: KPNIH31_18560.

Cysteine biosynthesis, homocysteine + serine => cysteine (module M00338, complete in this genome)
(1) L-Serine + L-Homocysteine => L-Cystathionine. L-Serine + L-Homocysteine <=> L-Cystathionine + H2O (R01290, EC 4.2.1.22). Catalysed by cystathionine beta-synthase: KPNIH31_21765.
(2) L-Cystathionine => L-Cysteine. L-Cystathionine + H2O <=> L-Cysteine + Ammonia + 2-Oxobutanoate (R01001, EC 4.4.1.1). Catalysed by cystathionine gamma-lyase: KPNIH31_21770.

Cysteine biosynthesis, methionine => cysteine (module M00609, partly present)
(1) L-Methionine => S-Adenosyl-L-methionine. Orthophosphate + Diphosphate + S-Adenosyl-L-methionine <=> ATP + L-Methionine + H2O (R00177, EC 2.5.1.6). Catalysed by S-adenosylmethionine synthetase: KPNIH31_21635.
(2) S-Adenosyl-L-methionine => S-Adenosyl-L-homocysteine. Reaction R10404. No gene is listed for this step.
(3) S-Adenosyl-L-homocysteine => S-Ribosyl-L-homocysteine. S-Adenosyl-L-homocysteine + H2O <=> S-Ribosyl-L-homocysteine + Adenine (R00194, EC 3.2.2.9). Catalysed by adenosylhomocysteine nucleosidase: KPNIH31_03280.
(4) S-Ribosyl-L-homocysteine => L-Homocysteine. S-Ribosyl-L-homocysteine <=> (S)-4,5-Dihydroxypentane-2,3-dione + L-Homocysteine (R01291, EC 4.4.1.21). Catalysed by S-ribosylhomocysteine lyase: KPNIH31_19775.
(5) L-Homocysteine => L-Cystathionine. Reaction R10305. No gene is listed for this step.
(6) L-Cystathionine => L-Cysteine. Reaction R01001 (KPNIH31_21770), as in step 2 of module M00338.

Isoleucine biosynthesis, pyruvate => 2-oxobutanoate (module M00535, partly present)
(1) Pyruvate => (R)-2-Methylmalate. Reaction R07399. No gene is listed for this step.
(2) (R)-2-Methylmalate => 2-Methylmaleate. (R)-2-Methylmalate <=> 2-Methylmaleate + H2O (R03896, EC 4.2.1.35). Catalysed by 3-isopropylmalate/(R)-2-methylmalate dehydratase large subunit: KPNIH31_03805; 3-isopropylmalate/(R)-2-methylmalate dehydratase small subunit: leuD (KPNIH31_03810).
(3) 2-Methylmaleate => D-erythro-3-Methylmalate. 2-Methylmaleate + H2O <=> D-erythro-3-Methylmalate (R03898, EC 4.2.1.35). Catalysed by 3-isopropylmalate/(R)-2-methylmalate dehydratase large subunit: KPNIH31_03805; 3-isopropylmalate/(R)-2-methylmalate dehydratase small subunit: leuD.
(4) D-erythro-3-Methylmalate => 2-Oxobutanoate. 2-Oxobutanoate + CO2 + NADH + H+ <=> D-erythro-3-Methylmalate + NAD+ (R00994, EC 1.1.1.85). Catalysed by 3-isopropylmalate dehydrogenase: KPNIH31_03800.

Further reactions
  N-Acetyl-L-citrulline => L-Citrulline. N-Acetyl-L-citrulline + H2O <=> Acetate + L-Citrulline (R09107, EC 3.5.1.16). Catalysed by acetylornithine deacetylase: KPNIH31_00515, KPNIH31_11375.
  L-Threonine => 2-Oxobutanoate. L-Threonine <=> 2-Oxobutanoate + Ammonia (R00996, EC 4.3.1.19). Catalysed by threonine dehydratase: KPNIH31_00645, KPNIH31_15850.
  L-Arginine => L-Ornithine + Urea. L-Arginine + H2O <=> L-Ornithine + Urea (R00551, EC 3.5.3.1). Catalysed by arginase: KPNIH31_09550.
  O-Phospho-L-homoserine => L-Threonine. O-Phospho-L-homoserine + H2O <=> L-Threonine + Orthophosphate (R01466, EC 4.2.3.1). Catalysed by threonine synthase: KPNIH31_04220.
  Prephenate => L-Arogenate. Oxaloacetate + L-Arogenate <=> L-Aspartate + Prephenate (R01731, EC 2.6.1.57). Catalysed by aromatic-amino-acid transaminase: KPNIH31_01530, KPNIH31_11210.
  L-Arogenate => L-Phenylalanine. L-Arogenate <=> L-Phenylalanine + H2O + CO2 (R00691, EC 4.2.1.51, 4.2.1.91). Catalysed by cyclohexadienyl dehydratase: KPNIH31_19585; chorismate mutase / prephenate dehydratase: pheA.
  D-Ribose 5-phosphate => 5-Phospho-alpha-D-ribose 1-diphosphate. ATP + D-Ribose 5-phosphate <=> AMP + 5-Phospho-alpha-D-ribose 1-diphosphate (R01049, EC 2.7.6.1). Catalysed by ribose-phosphate pyrophosphokinase: KPNIH31_15635.
  L-Aspartate 4-semialdehyde => L-2,4-Diaminobutanoate. L-Glutamate + L-Aspartate 4-semialdehyde <=> 2-Oxoglutarate + L-2,4-Diaminobutanoate (R06977, EC 2.6.1.76). Catalysed by diaminobutyrate-2-oxoglutarate transaminase: KPNIH31_13165.
  3-Methyl-2-oxobutanoic acid => alpha-Isopropylmalate. alpha-Isopropylmalate + CoA <=> Acetyl-CoA + 3-Methyl-2-oxobutanoic acid + H2O (R01213, EC 2.3.3.13). Catalysed by 2-isopropylmalate synthase: KPNIH31_03795, KPNIH31_19765.
  alpha-Isopropylmalate => (2R,3S)-3-Isopropylmalate. (2R,3S)-3-Isopropylmalate <=> alpha-Isopropylmalate (R10170, EC 4.2.1.33). Catalysed by 3-isopropylmalate/(R)-2-methylmalate dehydratase large subunit: KPNIH31_03805; 3-isopropylmalate/(R)-2-methylmalate dehydratase small subunit: leuD.
  (2R,3S)-3-Isopropylmalate => 4-Methyl-2-oxopentanoate. (2R,3S)-3-Isopropylmalate + NAD+ <=> 4-Methyl-2-oxopentanoate + CO2 + NADH + H+ (R10052, EC 1.1.1.85). Catalysed by 3-isopropylmalate dehydrogenase: KPNIH31_03800.
  L-Aspartate <=> Oxaloacetate. L-Aspartate + 2-Oxoglutarate <=> Oxaloacetate + L-Glutamate (R00355, EC 2.6.1.1). Catalysed by aspartate aminotransferase: KPNIH31_09085.
  L-Aspartate => L-Asparagine. ATP + L-Aspartate + Ammonia <=> AMP + Diphosphate + L-Asparagine (R00483, EC 6.3.1.1). Catalysed by aspartate--ammonia ligase: KPNIH31_00015.
  L-Aspartate => L-Asparagine. ATP + L-Aspartate + L-Glutamine + H2O <=> AMP + Diphosphate + L-Asparagine + L-Glutamate (R00578, EC 6.3.5.4). Catalysed by asparagine synthase (glutamine-hydrolysing): asnB (KPNIH31_07740).
  L-Glutamate => L-Glutamine. ATP + L-Glutamate + Ammonia <=> ADP + Orthophosphate + L-Glutamine (R00253, EC 6.3.1.2). Catalysed by glutamine synthetase: glnA (KPNIH31_00155).
  L-Glutamine => L-Glutamate. 2 L-Glutamate + NADP+ <=> L-Glutamine + 2-Oxoglutarate + NADPH + H+ (R00114, EC 1.4.1.13). Catalysed by glutamate synthase (NADPH) large chain: gltB (KPNIH31_23110); glutamate synthase (NADPH) small chain: KPNIH31_23115.
  L-Threonine <=> Glycine. L-Threonine <=> Glycine + Acetaldehyde (R00751, EC 4.1.2.48). Catalysed by threonine aldolase: KPNIH31_08815.
  Glycine <=> L-Serine. 5,10-Methylenetetrahydrofolate + Glycine + H2O <=> Tetrahydrofolate + L-Serine (R00945, EC 2.1.2.1). Catalysed by glycine hydroxymethyltransferase: KPNIH31_19140.
  L-Serine => Pyruvate. L-Serine <=> Pyruvate + Ammonia (R00220, EC 4.3.1.17, 4.3.1.19). Catalysed by L-serine dehydratase: KPNIH31_16045, KPNIH31_20460; threonine dehydratase: KPNIH31_00645, KPNIH31_15850.
  2-Oxoglutarate <=> L-Glutamate. L-Alanine + 2-Oxoglutarate <=> Pyruvate + L-Glutamate (R00258, EC 2.6.1.2). Catalysed by alanine-synthesizing transaminase: KPNIH31_17860.
  (S)-1-Pyrroline-5-carboxylate => L-Proline. L-Proline + NAD+ <=> (S)-1-Pyrroline-5-carboxylate + NADH + H+ (R01248, EC 1.5.1.2). Catalysed by pyrroline-5-carboxylate reductase: KPNIH31_05730.
  O-Phospho-L-serine => L-Cysteine. O-Phospho-L-serine + Hydrogen sulfide <=> L-Cysteine + Orthophosphate (R07274, EC 2.5.1.47). Catalysed by cysteine synthase: KPNIH31_18560.
  O-Acetyl-L-serine => S-Sulfo-L-cysteine. O-Acetyl-L-serine + Thiosulfate <=> S-Sulfo-L-cysteine + Acetate (R03132, EC 2.5.1.144). Catalysed by S-sulfo-L-cysteine synthase (O-acetyl-L-serine-dependent): cysM (KPNIH31_18605).
  L-Histidinol => L-Histidine. L-Histidinol + 2 NAD+ + H2O <=> L-Histidine + 2 NADH + 2 H+ (R01158, EC 1.1.1.23). Catalysed by histidinol dehydrogenase: hisD.
  L-Leucine <=> 4-Methyl-2-oxopentanoate. L-Leucine + 2-Oxoglutarate <=> 4-Methyl-2-oxopentanoate + L-Glutamate (R01090, EC 2.6.1.42). Catalysed by branched-chain amino acid aminotransferase: KPNIH31_00635.

Modules complete in this genome
  Valine/isoleucine biosynthesis, pyruvate => valine / 2-oxobutanoate => isoleucine (M00019)
  Serine biosynthesis, glycerate-3P => serine (M00020)
  Cysteine biosynthesis, serine => cysteine (M00021)
  Shikimate pathway, phosphoenolpyruvate + erythrose-4P => chorismate (M00022)
  Tryptophan biosynthesis, chorismate => tryptophan (M00023)
  Phenylalanine biosynthesis, chorismate => phenylpyruvate => phenylalanine (M00024)
  Tyrosine biosynthesis, chorismate => HPP => tyrosine (M00025)
  Histidine biosynthesis, PRPP => histidine (M00026)
  Ornithine biosynthesis, glutamate => ornithine (M00028)
  Cysteine biosynthesis, homocysteine + serine => cysteine (M00338)
  Formaldehyde assimilation, ribulose monophosphate pathway (M00345)
  Citrate cycle, first carbon oxidation, oxaloacetate => 2-oxoglutarate (M00010)
  Glycolysis, core module involving three-carbon compounds (M00002)
  PRPP biosynthesis, ribose-5P => PRPP (M00005)
  Pentose phosphate pathway, non-oxidative phase, fructose-6P => ribose-5P (M00007)
  Proline biosynthesis, glutamate => proline (M00015)
  Lysine biosynthesis, succinyl-DAP pathway, aspartate => lysine (M00016)
  Methionine biosynthesis, aspartate => homoserine => methionine (M00017)
  Threonine biosynthesis, aspartate => homoserine => threonine (M00018)
  Isoleucine biosynthesis, threonine => 2-oxobutanoate => isoleucine (M00570)
  Pentose phosphate pathway, archaea, fructose-6P => ribose-5P (M00580)
  Leucine biosynthesis, 2-oxoisovalerate => 2-oxoisocaproate (M00432)
  Arginine biosynthesis, ornithine => arginine (M00844)
